Pathway: Biosynthesis of various plant secondary metabolites - Bacillus subtilis subsp. natto BEST195
KEGG pathway bso00999
Organism: Bacillus subtilis subsp. natto BEST195 (Prokaryotes > Bacteria > Bacilli > Bacillus)
The steps and any description are KEGG's general ones. This genome's genes are matched to them by orthology.
Class: Metabolism > Biosynthesis of other secondary metabolites

Reactions
  L-Methionine => S-Adenosyl-L-methionine. Orthophosphate + Diphosphate + S-Adenosyl-L-methionine <=> ATP + L-Methionine + H2O (R00177, EC 2.5.1.6). Catalysed by S-adenosylmethionine synthetase: metK (BSNT_09478).
  3-Dehydroshikimate => 3,5-Dehydroshikimate. 3-Dehydroshikimate + NADP+ <=> 3,5-Dehydroshikimate + NADPH + H+ (R12885, EC 1.1.1.25). Catalysed by shikimate dehydrogenase: aroD (BSNT_09012).
